AGORA2 Acinetobacter baumannii AB 2007 09 110 01 7: Glutamate metabolism
Organism: Acinetobacter baumannii AB 2007 09 110 01 7
10 reactions and 13 genes.

1. glutamate racemase, EC 5.1.1.3
   D-Glutamate <-> L-glutamate  (cytosol)
   Genes: 1221252.3.3433.peg or 1221252.3.3442.peg or 1221252.3.369.peg

2. L-Alanine Transaminase, EC 2.6.1.2
   2-Oxoglutarate + L-alanine <-> L-glutamate + Pyruvate  (cytosol)
   Genes: 1221252.3.2182.peg

3. Glutamine Synthetase, EC 6.3.1.2
   ATP + L-glutamate + Ammonium -> ADP + L-glutamine + H+ + phosphate  (cytosol)
   Genes: 1221252.3.3267_18.peg

4. glutaminase, EC 1.4.1.13, 1.4.7.1, 3.5.1.2, 3.5.1.38, 4.3.3.6, 6.3.4.2, 6.3.5.2, 6.3.5.4, 6.3.5.5
   L-glutamine + H2O -> L-glutamate + Ammonium  (cytosol)
   Genes: 1221252.3.2159.peg

5. glutamate dehydrogenase (NADP), EC 1.4.1.4
   L-glutamate + H2O + NADP+ <-> 2-Oxoglutarate + H+ + NADPH + Ammonium  (cytosol)
   Genes: 1221252.3.441_8.peg

6. 4-aminobutyrate transaminase, EC 2.6.1.19
   4-Aminobutanoate + 2-Oxoglutarate -> L-glutamate + Succinic semialdehyde  (cytosol)
   Genes: B748_RS0112775

7. L-Glutamate:NADP+ oxidoreductase (transaminating), EC 1.4.1.13
   2 L-glutamate + NADP+ <-> 2-Oxoglutarate + L-glutamine + H+ + NADPH  (cytosol)
   Genes: B748_RS0104260 and B748_RS0104255

8. glutamate synthase (NADH2), EC 1.4.1.13
   2-Oxoglutarate + L-glutamine + H+ + NADH -> 2 L-glutamate + NAD+  (cytosol)
   Genes: 1221252.3.832_2.peg or 1221252.3.833_1.peg

9. 1-pyrroline-5-carboxylate dehydrogenase, EC 1.5.1.12
   1-Pyrroline-5-carboxylate + 2 H2O + NAD+ -> L-glutamate + H+ + NADH  (cytosol)
   Genes: B748_RS0113745

10. 1-pyrroline-5-carboxylate dehydrogenase, EC 1.5.1.12
   L-Glutamate 5-semialdehyde + H2O + NAD+ -> L-glutamate + 2 H+ + NADH  (cytosol)
   Genes: B748_RS0113745